AGORA2 Lactobacillus reuteri mlc3: Glycerophospholipid metabolism (part 2 of 2)
Organism: Lactobacillus reuteri mlc3
177 reactions and 53 genes.
Reactions are grouped by the subsystem they have in other AGORA2 strains.

reaction | equation | compartment | EC | gene rule | PMID
isotetradecanoyl-CDPdiacylglycerolsn-glycerol-3-phosphate 3-phosphatidyltransferase | CDP-1,2-diisotetradecanoylglycerol (12-methyl-tridecanoyl, iso-C14) + Glycerol 3-phosphate => CMP + H+ + Phosphatidylglycerophosphate (12-methyltridecanoyl, iso-C14) | cytoplasm | 2.7.8.5 | ECM_RS0107940 or WP_003666663.1 | -
isotetradecanoyl-Phosphatidylglycerophosphate phosphohydrolase | H2O + Phosphatidylglycerophosphate (12-methyltridecanoyl, iso-C14) => Phosphatidylglycerol (12-methyltridecanoyl, iso-C14) + phosphate | cytoplasm | 3.1.3.27 | WP_035160772.1 or ECM_RS0107135 | -
isopentadecanoyl-glycerol-3-phosphate O-acyltransferase | Glycerol 3-phosphate + H+ + fa3coa,Iso-C15:0 CoA Isopentadecanoyl-CoA => 1-isopentadecanoyl-sn-glycerol 3-phosphate (13-methyl-tetradecanoyl, iso-C15) + CoA | cytoplasm | 2.3.1.15 | ECM_RS0108340 and ECM_RS0102955 | -
isopentadecanoyl-1-acylglycerol-3-phosphate O-acyltransferase | 1-isopentadecanoyl-sn-glycerol 3-phosphate (13-methyl-tetradecanoyl, iso-C15) + fa3coa,Iso-C15:0 CoA Isopentadecanoyl-CoA => CoA + H+ + 1,2-diisopentadecanoyl-sn-glycerol 3-phosphate (13-methyl-tetradecanoyl, iso-C15) | cytoplasm | 2.3.1.51 | ECM_RS0104060 or WP_019251795.1 | -
isopentadecanoyl-phosphatidate cytidylyltransferase | CTP + H+ + 1,2-diisopentadecanoyl-sn-glycerol 3-phosphate (13-methyl-tetradecanoyl, iso-C15) => CDP-1,2-diisopentadecanoylglycerol (13-methyl-tetradecanoyl, iso-C15) + Diphosphate | cytoplasm | 2.7.7.41 | WP_019251788.1 or ECM_RS0104015 | -
isopentadecanoyl-CDPdiacylglycerolsn-glycerol-3-phosphate 3-phosphatidyltransferase | CDP-1,2-diisopentadecanoylglycerol (13-methyl-tetradecanoyl, iso-C15) + Glycerol 3-phosphate => CMP + H+ + Phosphatidylglycerophosphate (13-methyltetradecanoyl, iso-C15) | cytoplasm | 2.7.8.5 | ECM_RS0107940 or WP_003666663.1 | -
isopentadecanoyl-Phosphatidylglycerophosphate phosphohydrolase | H2O + Phosphatidylglycerophosphate (13-methyltetradecanoyl, iso-C15) => Phosphatidylglycerol (13-methyltetradecanoyl, iso-C15) + phosphate | cytoplasm | 3.1.3.27 | WP_035160772.1 or ECM_RS0107135 | -
isohexadecanoyl-glycerol-3-phosphate O-acyltransferase | Glycerol 3-phosphate + H+ + fa6coa,Iso-C16:0 CoA Isohexadecanoyl-CoA => 1-isohexadecanoyl-sn-glycerol 3-phosphate (14-methyl-pentadecanoyl, iso-C16) + CoA | cytoplasm | 2.3.1.15 | ECM_RS0102955 and ECM_RS0108340 | -
isohexadecanoyl-1-acylglycerol-3-phosphate O-acyltransferase | 1-isohexadecanoyl-sn-glycerol 3-phosphate (14-methyl-pentadecanoyl, iso-C16) + fa6coa,Iso-C16:0 CoA Isohexadecanoyl-CoA => CoA + H+ + 1,2-diisohexadecanoyl-sn-glycerol 3-phosphate (14-methyl-pentadecanoyl, iso-C16) | cytoplasm | 2.3.1.51 | WP_019251795.1 or ECM_RS0104060 | -
isohexadecanoyl-phosphatidate cytidylyltransferase | CTP + H+ + 1,2-diisohexadecanoyl-sn-glycerol 3-phosphate (14-methyl-pentadecanoyl, iso-C16) => CDP-1,2-diisohexadecanoylglycerol (14-methyl-pentadecanoyl, iso-C16) + Diphosphate | cytoplasm | 2.7.7.41 | WP_019251788.1 or ECM_RS0104015 | -
isohexadecanoyl-CDPdiacylglycerolsn-glycerol-3-phosphate 3-phosphatidyltransferase | CDP-1,2-diisohexadecanoylglycerol (14-methyl-pentadecanoyl, iso-C16) + Glycerol 3-phosphate => CMP + H+ + Phosphatidylglycerophosphate (14-methylpentadecanoyl, iso-C16) | cytoplasm | 2.7.8.5 | ECM_RS0107940 or WP_003666663.1 | -
isohexadecanoyl-Phosphatidylglycerophosphate phosphohydrolase | H2O + Phosphatidylglycerophosphate (14-methylpentadecanoyl, iso-C16) => Phosphatidylglycerol (14-methylpentadecanoyl, iso-C16) + phosphate | cytoplasm | 3.1.3.27 | WP_035160772.1 or ECM_RS0107135 | -
isoheptadecanoyl-glycerol-3-phosphate O-acyltransferase | Glycerol 3-phosphate + fa11coa, Iso-C17:0 CoA Isoheptadecanoyl-CoA => 1-isoheptadecanoyl-sn-glycerol 3-phosphate (15-methyl-hexadecanoyl, iso-C17) + CoA | cytoplasm | 2.3.1.15 | ECM_RS0108340 and ECM_RS0102955 | -
isoheptadecanoyl-1-acylglycerol-3-phosphate O-acyltransferase | 1-isoheptadecanoyl-sn-glycerol 3-phosphate (15-methyl-hexadecanoyl, iso-C17) + fa11coa, Iso-C17:0 CoA Isoheptadecanoyl-CoA => CoA + 1,2-diisoheptadecanoyl-sn-glycerol 3-phosphate (15-methyl-hexadecanoyl, iso-C17) | cytoplasm | 2.3.1.51 | ECM_RS0104060 or WP_019251795.1 | -
isoheptadecanoyl-phosphatidate cytidylyltransferase | CTP + H+ + 1,2-diisoheptadecanoyl-sn-glycerol 3-phosphate (15-methyl-hexadecanoyl, iso-C17) => CDP-1,2-diisoheptadecanoylglycerol (15-methyl-hexadecanoyl, iso-C17) + Diphosphate | cytoplasm | 2.7.7.41 | ECM_RS0104015 or WP_019251788.1 | -
isoheptadecanoyl-CDPdiacylglycerolsn-glycerol-3-phosphate 3-phosphatidyltransferase | CDP-1,2-diisoheptadecanoylglycerol (15-methyl-hexadecanoyl, iso-C17) + Glycerol 3-phosphate => CMP + H+ + Phosphatidylglycerophosphate (15-methyl-hexadecanoyl, iso-C17) | cytoplasm | 2.7.8.5 | ECM_RS0107940 or WP_003666663.1 | -
isoheptadecanoyl-Phosphatidylglycerophosphate phosphohydrolase | H2O + Phosphatidylglycerophosphate (15-methyl-hexadecanoyl, iso-C17) => Phosphatidylglycerol (15-methyl-hexadecanoyl, iso-C17) + phosphate | cytoplasm | 3.1.3.27 | WP_035160772.1 or ECM_RS0107135 | -
isoheptadecanoyl-CDPdiacylglycerol-serine O-phosphatidyltransferase | CDP-1,2-diisoheptadecanoylglycerol (15-methyl-hexadecanoyl, iso-C17) + L-serine => CMP + H+ + Phosphatidylserine (15-methyl-hexadecanoyl, iso-C17) | cytoplasm | 2.7.8.8 | - | -
isoheptadecanoyl-phosphatidylserine decarboxylase | H+ + Phosphatidylserine (15-methyl-hexadecanoyl, iso-C17) => CO2 + Phosphatidylethanolamine (15-methyl-hexadecanoyl, iso-C17) | cytoplasm | 4.1.1.65 | - | -
glycerol-3-phosphate cytidylyltransferase | CTP + Glycerol 3-phosphate + H+ => CDPglycerol + Diphosphate | cytoplasm | 2.7.7.39 | - | -
Glycerol-3-Phosphate Dehydrogenase (NAD) | Glycerol 3-phosphate + NAD+ <=> Dihydroxyacetone phosphate + H+ + NADH | cytoplasm | 1.1.1.94 | ECM_RS0106185 or ECM_RS0106185 | -
Alkaline Phosphatase | Dihydroxyacetone phosphate + H2O => glycerone + phosphate | cytoplasm | 3.1.3.1 | ECM_RS0105215 or WP_019251989.1 or WP_003665059.1 | -
Acyl-CoA:glycerone-phosphate O-acyltransferase | Acyl coenzyme A + Dihydroxyacetone phosphate <=> 1-acylglycerone 3-phosphate(2-) + CoA + H+ | cytoplasm | - | WP_019251974.1 or ECM_RS0105130 | -
glycerol-3-phosphate dehydrogenase (NADP) | Glycerol 3-phosphate + NADP+ => Dihydroxyacetone phosphate + H+ + NADPH | cytoplasm | 1.1.1.94 | ECM_RS0106185 or ECM_RS0106185 | -
glycerol-3-phosphate dehydrogenase (ubiquinone-8) | Glycerol 3-phosphate + Ubiquinone-8 => Dihydroxyacetone phosphate + Ubiquinol-8 | cytoplasm | 1.1.99.5 | WP_019252148.1 | -
glycerol 3 phosphate dehydrogenase FAD | FAD + Glycerol 3-phosphate => Dihydroxyacetone phosphate + FADH2 | cytoplasm | 1.1.5.3 | WP_019252148.1 | -
Glycerophosphodiester glycerophosphohydrolase | Glycerophosphodiester + H2O <=> Glycerol 3-phosphate + H+ + alcohol | cytoplasm | - | WP_019252106.1 | -
N-Acyl-L-amino-acid amidohydrolase | N-Acyl-L-amino acid + H2O <=> R total + H+ + L-2-Amino acid | cytoplasm | - | WP_019252292.1 | -
apolipoprotein N acyl transferase | Acetyl-CoA + H2O + 2,3,4,5-Tetrahydrodipicolinate <=> N Acetyl L 2 amino 6 oxopimelate + CoA | cytoplasm | 2.3.1.- | ECM_RS0109535 or WP_019252633.1 | -
CTP:D-fructose-6-phosphate 1-phosphotransferase | CTP + D-Fructose 6-phosphate <=> CDP + D-Fructose 1,6-bisphosphate + H+ | cytoplasm | - | ECM_RS0103890 or ECM_RS0109965 | -
diacylglycerol kinase (n-C12:0) | 1,2-Diacyl-sn-glycerol (didodecanoyl, n-C12:0) + ATP => ADP + H+ + 1,2-didodecanoyl-sn-glycerol 3-phosphate | cytoplasm | 2.7.1.107 | WP_019252624.1 or WP_019251249.1 or ECM_RS0103170 or WP_003666061.1 | -
diacylglycerol kinase (n-C14:0) | 1,2-Diacyl-sn-glycerol (ditetradecanoyl, n-C14:0) + ATP => ADP + H+ + 1,2-ditetradecanoyl-sn-glycerol 3-phosphate | cytoplasm | 2.7.1.107 | ECM_RS0103170 or WP_003666061.1 or WP_019252624.1 or WP_019251249.1 | -
diacylglycerol kinase (n-C14:1) | 1,2-Diacyl-sn-glycerol (ditetradec-7-enoyl, n-C14:1) + ATP => ADP + H+ + 1,2-ditetradec-7-enoyl-sn-glycerol 3-phosphate | cytoplasm | 2.7.1.107 | WP_019251249.1 or WP_019252624.1 or WP_003666061.1 or ECM_RS0103170 | -
diacylglycerol kinase (n-C16:0) | 1,2-Diacyl-sn-glycerol (dihexadecanoyl, n-C16:0) + ATP => ADP + H+ + 1,2-dihexadecanoyl-sn-glycerol 3-phosphate | cytoplasm | 2.7.1.107 | WP_019251249.1 or WP_019252624.1 or WP_003666061.1 or ECM_RS0103170 | -
diacylglycerol kinase (n-C16:1) | 1,2-Diacyl-sn-glycerol (dihexadec-9-enoyl, n-C16:1) + ATP => ADP + H+ + 1,2-dihexadec-9-enoyl-sn-glycerol 3-phosphate | cytoplasm | 2.7.1.107 | WP_003666061.1 or ECM_RS0103170 or WP_019251249.1 or WP_019252624.1 | -
diacylglycerol kinase (n-C18:0) | 1,2-Diacyl-sn-glycerol (dioctadecanoyl, n-C18:0) + ATP => ADP + H+ + 1,2-dioctadecanoyl-sn-glycerol 3-phosphate | cytoplasm | 2.7.1.107 | WP_019252624.1 or WP_019251249.1 or ECM_RS0103170 or WP_003666061.1 | -
diacylglycerol kinase (n-C18:1) | 1,2-Diacyl-sn-glycerol (dioctadec-11-enoyl, n-C18:1) + ATP => ADP + H+ + 1,2-dioctadec-11-enoyl-sn-glycerol 3-phosphate | cytoplasm | 2.7.1.107 | WP_019251249.1 or WP_019252624.1 or WP_003666061.1 or ECM_RS0103170 | -
Ethanolamine-Phosphate Cytidylyltransferase | (2-Aminoethyl)phosphonate + CTP + H+ => CMP-2-aminoethylphosphonate + Diphosphate | cytoplasm | 2.7.7.14 | ECM_RS0101490 | -
Glycerol 1,2-cyclic phosphate 2-glycerophosphohydrolase | Glycerol 1,2-cyclic phosphate + H2O <=> DL-Glyceryl 1-phosphate | cytoplasm | - | WP_019252106.1 | -
Glycerophosphodiester Phosphodiesterase (Glycerophosphocholine) | sn-Glycero-3-phosphocholine + H2O => Choline + Glycerol 3-phosphate + H+ | cytoplasm | 3.1.4.2, 3.1.4.46 | ECM_RS0105935 or WP_019252106.1 | -
Choline dehydrogenase (NADP) | Choline + NADP+ <=> betaine aldehyde + H+ + NADPH | cytoplasm | - | ECM_RS0106970 or WP_003665087.1 or ECM_RS0102740 or WP_019252664.1 or ECM_RS0109735 or ECM_RS0110005 or WP_011953576.1 | -
Choline Kinase | ATP + Choline => ADP + choline phosphate(1-) + H+ | cytoplasm | 2.7.1.32 | ECM_RS0108940 or WP_019252546.1 | -
anteisoheptadecanoyl-Diacylglycerol kinase | 1,2-Dianteisoheptadecanoyl-sn-glycerol + ATP => ADP + H+ + 1,2-dianteisoheptadecanoyl-sn-glycerol 3-phosphate (14-methyl-hexadecanoyl, anteiso-C17) | cytoplasm | 2.7.1.107 | WP_019252624.1 or WP_019251249.1 or ECM_RS0103170 or WP_003666061.1 | -
anteisopentadecanoyl-Diacylglycerol kinase | 1,2-Dianteisopentadecanoyl-sn-glycerol + ATP => ADP + H+ + 1,2-dianteisopentadecanoyl-sn-glycerol 3-phosphate (12-methyl-tetradecanoyl, anteiso-C15) | cytoplasm | 2.7.1.107 | WP_019251249.1 or WP_019252624.1 or WP_003666061.1 or ECM_RS0103170 | -
isoheptadecanoyl-Diacylglycerol kinase | 1,2-Diisoheptadecanoyl-sn-glycerol + ATP => ADP + H+ + 1,2-diisoheptadecanoyl-sn-glycerol 3-phosphate (15-methyl-hexadecanoyl, iso-C17) | cytoplasm | 2.7.1.107 | WP_019251249.1 or WP_019252624.1 or WP_003666061.1 or ECM_RS0103170 | -
isohexadecanoyl-Diacylglycerol kinase | 1,2-Diisohexadecanoyl-sn-glycerol + ATP => ADP + H+ + 1,2-diisohexadecanoyl-sn-glycerol 3-phosphate (14-methyl-pentadecanoyl, iso-C16) | cytoplasm | 2.7.1.107 | WP_019252624.1 or WP_019251249.1 or ECM_RS0103170 or WP_003666061.1 | -
isopentadecanoyl-Diacylglycerol kinase | 1,2-Diisopentadecanoyl-sn-glycerol + ATP => ADP + H+ + 1,2-diisopentadecanoyl-sn-glycerol 3-phosphate (13-methyl-tetradecanoyl, iso-C15) | cytoplasm | 2.7.1.107 | WP_019251249.1 or WP_019252624.1 or WP_003666061.1 or ECM_RS0103170 | -
isotetradecanoyl-Diacylglycerol kinase | 1,2-Diisotetradecanoyl-sn-glycerol + ATP => ADP + H+ + 1,2-diisotetradecanoyl-sn-glycerol 3-phosphate (12-methyl-tridecanoyl, iso-C14) | cytoplasm | 2.7.1.107 | WP_019252624.1 or WP_019251249.1 or ECM_RS0103170 or WP_003666061.1 | -
Lysolecithin 2,3-acylmutase | 2-Acyl-Sn-Glycero-3-Phosphocholine <=> lysophosphatidylcholine | cytoplasm | - | ECM_RS0106230 or ECM_RS0108840 or WP_019252530.1 | -
Lysophospholipase L1 (2-acylglycerophosphoethanolamine, n-C12:0) | 1-Acyl-sn-glycero-3-phosphoethanolamine (n-C12:0) + H2O => laurate + sn-Glycero-3-phosphoethanolamine + H+ | cytoplasm | 3.1.1.5 | ECM_RS0105650 | -
Glycerophosphodiester phosphodiesterase (Glycerophosphoethanolamine) | sn-Glycero-3-phosphoethanolamine + H2O => Ethanolamine + Glycerol 3-phosphate + H+ | cytoplasm | 3.1.4.46 | ECM_RS0105935 or WP_019252106.1 | -
Lysophospholipase L1 (2-acylglycerophosphoethanolamine, n-C14:0) | 1-Acyl-sn-glycero-3-phosphoethanolamine (n-C14:0) + H2O => sn-Glycero-3-phosphoethanolamine + H+ + tetradecanoate (n-C14:0) | cytoplasm | 3.1.1.5 | ECM_RS0105650 | -
Lysophospholipase L1 (2-acylglycerophosphoethanolamine, n-C14:1) | 1-Acyl-sn-glycero-3-phosphoethanolamine (n-C14:1) + H2O => sn-Glycero-3-phosphoethanolamine + H+ + tetradecenoate (n-C14:1) | cytoplasm | 3.1.1.5 | ECM_RS0105650 | -
Lysophospholipase L1 (2-acylglycerophosphoethanolamine, n-C16:0) | 1-Acyl-sn-glycero-3-phosphoethanolamine (n-C16:0) + H2O => sn-Glycero-3-phosphoethanolamine + H+ + Hexadecanoate (n-C16:0) | cytoplasm | 3.1.1.5 | ECM_RS0105650 | -
Lysophospholipase L1 (2-acylglycerophosphoethanolamine, n-C16:1) | 1-Acyl-sn-glycero-3-phosphoethanolamine (n-C16:1) + H2O => sn-Glycero-3-phosphoethanolamine + H+ + Hexadecenoate (n-C16:1) | cytoplasm | 3.1.1.5 | ECM_RS0105650 | -
Lysophospholipase L1 (2-acylglycerophosphoethanolamine, n-C18:0) | 1-Acyl-sn-glycero-3-phosphoethanolamine (n-C18:0) + H2O => sn-Glycero-3-phosphoethanolamine + H+ + octadecanoate (n-C18:0) | cytoplasm | 3.1.1.5 | ECM_RS0105650 | -
Lysophospholipase L1 (2-acylglycerophosphoethanolamine, n-C18:1) | 1-Acyl-sn-glycero-3-phosphoethanolamine (n-C18:1) + H2O => sn-Glycero-3-phosphoethanolamine + H+ + octadecenoate (n-C18:1) | cytoplasm | 3.1.1.5 | ECM_RS0105650 | -
Lysophospholipase L1 (2-acylglycerophosphoglycerol, n-C12:0) | 1-Acyl-sn-glycero-3-phosphoglycerol (n-C12:0) + H2O => laurate + Glycerophosphoglycerol + H+ | cytoplasm | 3.1.1.5 | ECM_RS0105650 | -
Glycerophosphodiester phosphodiesterase (Glycerophosphoglycerol) | Glycerophosphoglycerol + H2O => Glycerol 3-phosphate + Glycerol + H+ | cytoplasm | 3.1.4.46 | ECM_RS0105935 | -
Lysophospholipase L1 (2-acylglycerophosphoglycerol, n-C14:0) | 1-Acyl-sn-glycero-3-phosphoglycerol (n-C14:0) + H2O => Glycerophosphoglycerol + H+ + tetradecanoate (n-C14:0) | cytoplasm | 3.1.1.5 | ECM_RS0105650 | -
Lysophospholipase L1 (2-acylglycerophosphoglycerol, n-C14:1) | 1-Acyl-sn-glycero-3-phosphoglycerol (n-C14:1) + H2O => Glycerophosphoglycerol + H+ + tetradecenoate (n-C14:1) | cytoplasm | 3.1.1.5 | ECM_RS0105650 | -
Lysophospholipase L1 (2-acylglycerophosphoglycerol, n-C16:0) | 1-Acyl-sn-glycero-3-phosphoglycerol (n-C16:0) + H2O => Glycerophosphoglycerol + H+ + Hexadecanoate (n-C16:0) | cytoplasm | 3.1.1.5 | ECM_RS0105650 | -
Lysophospholipase L1 (2-acylglycerophosphoglycerol, n-C16:1) | 1-Acyl-sn-glycero-3-phosphoglycerol (n-C16:1) + H2O => Glycerophosphoglycerol + H+ + Hexadecenoate (n-C16:1) | cytoplasm | 3.1.1.5 | ECM_RS0105650 | -
Lysophospholipase L1 (2-acylglycerophosphoglycerol, n-C18:0) | 1-Acyl-sn-glycero-3-phosphoglycerol (n-C18:0) + H2O => Glycerophosphoglycerol + H+ + octadecanoate (n-C18:0) | cytoplasm | 3.1.1.5 | ECM_RS0105650 | -
Lysophospholipase L1 (2-acylglycerophosphoglycerol, n-C18:1) | 1-Acyl-sn-glycero-3-phosphoglycerol (n-C18:1) + H2O => Glycerophosphoglycerol + H+ + octadecenoate (n-C18:1) | cytoplasm | 3.1.1.5 | ECM_RS0105650 | -
Lysophospholipase L2 (2-acylglycerophosphotidate, n-C12:0) | 2-dodecanoyl-sn-glycerol 3-phosphate + H2O => laurate + Glycerol 3-phosphate + 2 H+ | cytoplasm | 3.1.1.5 | ECM_RS0105650 | -
Lysophospholipase L2 (2-acylglycerophosphotidate, n-C14:0) | 2-tetradecanoyl-sn-glycerol 3-phosphate + H2O => Glycerol 3-phosphate + 2 H+ + tetradecanoate (n-C14:0) | cytoplasm | 3.1.1.5 | ECM_RS0105650 | -
Lysophospholipase L2 (2-acylglycerophosphotidate, n-C14:1) | 2-tetradec-7-enoyl-sn-glycerol 3-phosphate + H2O => Glycerol 3-phosphate + 2 H+ + tetradecenoate (n-C14:1) | cytoplasm | 3.1.1.5 | ECM_RS0105650 | -
Lysophospholipase L2 (2-acylglycerophosphotidate, n-C16:0) | 2-hexadecanoyl-sn-glycerol 3-phosphate + H2O => Glycerol 3-phosphate + 2 H+ + Hexadecanoate (n-C16:0) | cytoplasm | 3.1.1.5 | ECM_RS0105650 | -
Lysophospholipase L2 (2-acylglycerophosphotidate, n-C16:1) | 2-hexadec-9-enoyl-sn-glycerol 3-phosphate + H2O => Glycerol 3-phosphate + 2 H+ + Hexadecenoate (n-C16:1) | cytoplasm | 3.1.1.5 | ECM_RS0105650 | -
Lysophospholipase L2 (2-acylglycerophosphotidate, n-C18:0) | 2-octadecanoyl-sn-glycerol 3-phosphate + H2O => Glycerol 3-phosphate + 2 H+ + octadecanoate (n-C18:0) | cytoplasm | 3.1.1.5 | ECM_RS0105650 | -
Lysophospholipase L2 (2-acylglycerophosphotidate, n-C18:1) | 2-octadec-11-enoyl-sn-glycerol 3-phosphate + H2O => Glycerol 3-phosphate + 2 H+ + octadecenoate (n-C18:1) | cytoplasm | 3.1.1.5 | ECM_RS0105650 | -
Lysophospholipase L2 (2-acylglycerophosphoethanolamine, n-C12:0) | 2-Acyl-sn-glycero-3-phosphoethanolamine (n-C12:0) + H2O => laurate + sn-Glycero-3-phosphoethanolamine + H+ | cytoplasm | 3.1.1.5 | ECM_RS0105650 | -
Lysophospholipase L2 (2-acylglycerophosphoethanolamine, n-C14:0) | 2-Acyl-sn-glycero-3-phosphoethanolamine (n-C14:0) + H2O => sn-Glycero-3-phosphoethanolamine + H+ + tetradecanoate (n-C14:0) | cytoplasm | 3.1.1.5 | ECM_RS0105650 | -
Lysophospholipase L2 (2-acylglycerophosphoethanolamine, n-C14:1) | 2-Acyl-sn-glycero-3-phosphoethanolamine (n-C14:1) + H2O => sn-Glycero-3-phosphoethanolamine + H+ + tetradecenoate (n-C14:1) | cytoplasm | 3.1.1.5 | ECM_RS0105650 | -
Lysophospholipase L2 (2-acylglycerophosphoethanolamine, n-C16:0) | 2-Acyl-sn-glycero-3-phosphoethanolamine (n-C16:0) + H2O => sn-Glycero-3-phosphoethanolamine + H+ + Hexadecanoate (n-C16:0) | cytoplasm | 3.1.1.5 | ECM_RS0105650 | -
Lysophospholipase L2 (2-acylglycerophosphoethanolamine, n-C16:1) | 2-Acyl-sn-glycero-3-phosphoethanolamine (n-C16:1) + H2O => sn-Glycero-3-phosphoethanolamine + H+ + Hexadecenoate (n-C16:1) | cytoplasm | 3.1.1.5 | ECM_RS0105650 | -
Lysophospholipase L2 (2-acylglycerophosphoethanolamine, n-C18:0) | 2-Acyl-sn-glycero-3-phosphoethanolamine (n-C18:0) + H2O => sn-Glycero-3-phosphoethanolamine + H+ + octadecanoate (n-C18:0) | cytoplasm | 3.1.1.5 | ECM_RS0105650 | -
Lysophospholipase L2 (2-acylglycerophosphoethanolamine, n-C18:1) | 2-Acyl-sn-glycero-3-phosphoethanolamine (n-C18:1) + H2O => sn-Glycero-3-phosphoethanolamine + H+ + octadecenoate (n-C18:1) | cytoplasm | 3.1.1.5 | ECM_RS0105650 | -
Lysophospholipase L2 (2-acylglycerophosphoglycerol, n-C12:0) | 2-Acyl-sn-glycero-3-phosphoglycerol (n-C12:0) + H2O => laurate + Glycerophosphoglycerol + H+ | cytoplasm | 3.1.1.5 | ECM_RS0105650 | -
Lysophospholipase L2 (2-acylglycerophosphoglycerol, n-C14:0) | 2-Acyl-sn-glycero-3-phosphoglycerol (n-C14:0) + H2O => Glycerophosphoglycerol + H+ + tetradecanoate (n-C14:0) | cytoplasm | 3.1.1.5 | ECM_RS0105650 | -
Lysophospholipase L2 (2-acylglycerophosphoglycerol, n-C14:1) | 2-Acyl-sn-glycero-3-phosphoglycerol (n-C14:1) + H2O => Glycerophosphoglycerol + H+ + tetradecenoate (n-C14:1) | cytoplasm | 3.1.1.5 | ECM_RS0105650 | -
Lysophospholipase L2 (2-acylglycerophosphoglycerol, n-C16:0) | 2-Acyl-sn-glycero-3-phosphoglycerol (n-C16:0) + H2O => Glycerophosphoglycerol + H+ + Hexadecanoate (n-C16:0) | cytoplasm | 3.1.1.5 | ECM_RS0105650 | -
Lysophospholipase L2 (2-acylglycerophosphoglycerol, n-C16:1) | 2-Acyl-sn-glycero-3-phosphoglycerol (n-C16:1) + H2O => Glycerophosphoglycerol + H+ + Hexadecenoate (n-C16:1) | cytoplasm | 3.1.1.5 | ECM_RS0105650 | -
Lysophospholipase L2 (2-acylglycerophosphoglycerol, n-C18:0) | 2-Acyl-sn-glycero-3-phosphoglycerol (n-C18:0) + H2O => Glycerophosphoglycerol + H+ + octadecanoate (n-C18:0) | cytoplasm | 3.1.1.5 | ECM_RS0105650 | -
Lysophospholipase L2 (2-acylglycerophosphoglycerol, n-C18:1) | 2-Acyl-sn-glycero-3-phosphoglycerol (n-C18:1) + H2O => Glycerophosphoglycerol + H+ + octadecenoate (n-C18:1) | cytoplasm | 3.1.1.5 | ECM_RS0105650 | -
Phosphoethanolamine Cytidyltransferase | CTP + O-phosphonatoethanaminium(1-) + H+ => CDP-ethanolamine(1-) + Diphosphate | cytoplasm | 2.7.7.14 | ECM_RS0101490 | -
Alkyl Acylglycerol Phosphoethanolamine Transferase | 1-alkyl 2-acylglycerol + CDP-ethanolamine(1-) + H+ => 1-alkyl 2-acylglycerol 3-phosphoethanolamine + CMP + H2O | cytoplasm | - | WP_019252653.1 or ECM_RS0109660 | -
S-Adenosyl-L-Methionine:Ethanolamine-Phosphate N-Methyltransferase | S-Adenosyl-L-methionine + O-phosphonatoethanaminium(1-) <=> N-methylethanolaminium phosphate(1-) + S-Adenosyl-L-homocysteine + H+ | cytoplasm | 2.1.1.103 | WP_019252036.1 | -